GCA_900200035.1 (dienerlab/2026_strain_course): 4,5-dichlorocatechol degradation
Organism: an organism or community that the file does not name
24 reactions and 15 genes.

1. 2-Chloro-2,5-dihydro-5-oxofuran-2-acetate lyase (decyclizing), EC 5.5.1.7
   2-Chloro-5-oxo-2,5-dihydrofuran-2-acetate ⇌ H+ + 3-Chloro-cis,cis-muconate  (cytosol)
   Genes: FZTC01000019_1_218

2. rxn06910, EC 5.5.1.7
   3-Chloro-cis,cis-muconate ⇌ 4-Carboxymethylenebut-2-en-4-olide + Cl-  (cytosol)
   Genes: FZTC01000019_1_218

3. rxn03693, EC 5.5.1.7
   Cl- + trans-2-Chlorodienelactone ⇌ 2,5-Dichloro-cis,cis-muconate  (cytosol)
   Genes: FZTC01000019_1_218

4. 2-chloro-2,5-dihydro-5-oxofuran-2-acetate lyase, EC 5.5.1.7
   2,3,5-Trichloro-cis,cis-muconate ⇌ Cl- + 2,5-Dichloro-carboxymethylenebut-2-en-4-olide  (cytosol)
   Genes: FZTC01000019_1_218

5. 2-chloro-2,5-dihydro-5-oxofuran-2-acetate lyase (decyclizing), EC 5.5.1.7
   2-Chloro-cis,cis-muconate ⇌ Cl- + trans-4-Carboxymethylenebut-2-en-4-olide  (cytosol)
   Genes: FZTC01000019_1_218

6. 2,3,5-trichlorodienelactone lyase (decyclizing), EC 5.5.1.7
   Tetrachloro-cis,cis-muconate ⇌ Cl- + 2,3,5-Trichlorodienelactone  (cytosol)
   Genes: FZTC01000019_1_218

7. chloromuconate cycloisomerase, EC 5.5.1.7
   3,5-Dichloro-2-methylmuconolactone ⇌ H+ + Cl- + 3-Chloro-2-methyldienelactone  (cytosol)
   Genes: FZTC01000019_1_218

8. chloromuconate cycloisomerase, EC 5.5.1.7
   3,5-Dichloro-2-methylmuconate ⇌ Cl- + 2-Chloro-5-methyl-cis-dienelactone  (cytosol)
   Genes: FZTC01000019_1_218

9. dienelactone hydrolase, EC 3.1.1.45
   H2O + 2-Chloro-5-methyl-cis-dienelactone → H+ + 2-Chloro-5-methylmaleylacetate  (cytosol)
   Genes: FZTC01000007_1_68

10. dienelactone hydrolase, EC 3.1.1.45
   H2O + 3-Chloro-2-methyldienelactone → H+ + 3-Chloro-2-methylmaleylacetate  (cytosol)
   Genes: FZTC01000007_1_68

11. 2,3,5-trichlorodienelactone lactonohydrolase, EC 3.1.1.45
   H2O + 2,3,5-Trichlorodienelactone → H+ + 2,3,5-Trichloromaleylacetate  (cytosol)
   Genes: FZTC01000007_1_68

12. 4-carboxymethylenebut-2-en-4-olide lactonohydrolase, EC 3.1.1.45
   H2O + trans-4-Carboxymethylenebut-2-en-4-olide → H+ + Maleylacetate  (cytosol)
   Genes: FZTC01000007_1_68

13. 3-oxoadipate:NAD+ oxidoreductase, EC 1.3.1.32
   H+ + NADH + Maleylacetate → NAD + 3-Oxoadipate  (cytosol)
   Genes: FZTC01000010_1_132 or FZTC01000010_1_88 or FZTC01000012_1_65 or FZTC01000014_1_61 or FZTC01000014_1_76 or FZTC01000015_1_42 or FZTC01000015_1_516 or FZTC01000017_1_115 or FZTC01000019_1_121 or FZTC01000019_1_164 or FZTC01000019_1_171 or FZTC01000019_1_464 or FZTC01000019_1_53

14. 3-oxoadipate:NADP+ oxidoreductase, EC 1.3.1.32
   H+ + NADPH + Maleylacetate → NADP + 3-Oxoadipate  (cytosol)
   Genes: FZTC01000010_1_132 or FZTC01000010_1_88 or FZTC01000012_1_65 or FZTC01000014_1_61 or FZTC01000014_1_76 or FZTC01000015_1_42 or FZTC01000015_1_516 or FZTC01000017_1_115 or FZTC01000019_1_121 or FZTC01000019_1_164 or FZTC01000019_1_171 or FZTC01000019_1_464 or FZTC01000019_1_53

15. 5-fluoromuconolactone lactonohydrolase, EC 3.1.1.45
   H2O + 5-Fluoromuconolactone ⇌ 2 H+ + Maleylacetate + F-  (cytosol)
   Genes: FZTC01000007_1_68

16. 4-fluoromuconolactone lactonohydrolase, EC 3.1.1.45
   H2O + 4-Fluoromuconolactone ⇌ 2 H+ + Maleylacetate + F-  (cytosol)
   Genes: FZTC01000007_1_68

17. 4-carboxymethylenebut-2-en-4-olide lactonohydrolase, EC 3.1.1.45
   H2O + 2,5-Dichloro-carboxymethylenebut-2-en-4-olide → H+ + 2,5-Dichloro-4-oxohex-2-enedioate  (cytosol)
   Genes: FZTC01000007_1_68

18. 4-Carboxymethylenebut-2-en-4-olide lactonohydrolase, EC 3.1.1.45
   H2O + 4-Carboxymethylenebut-2-en-4-olide → H+ + Maleylacetate  (cytosol)
   Genes: FZTC01000007_1_68

19. 4-Methylmuconolactone lyase (decyclizing), EC 5.5.1.1
   4-Methylmuconolactone ⇌ H+ + 3-Methyl-cis,cis-muconate  (cytosol)
   Genes: FZTC01000019_1_218

20. Protoanemonin lactonohydrolase, EC 3.1.1.45
   H2O + Protoanemonin → H+ + cis-Acetylacrylate  (cytosol)
   Genes: FZTC01000007_1_68

21. rxn03801, EC 3.1.1.45
   H2O + cis-2-Chlorodienelactone → H+ + 2-Chloromaleylacetate  (cytosol)
   Genes: FZTC01000007_1_68

22. 5-fluoromuconolactone lyase (decyclizing), EC 5.5.1.7
   H+ + 2-Fluoro-cis,cis-muconate → 5-Fluoromuconolactone  (cytosol)
   Genes: FZTC01000019_1_218

23. chloromuconate chloromuconate, EC 5.5.1.7
   H+ + 3,5-Dichloro-2-methylmuconate ⇌ 3,5-Dichloro-2-methylmuconolactone  (cytosol)
   Genes: FZTC01000019_1_218

24. maleylacetate reductase, EC 1.3.1.32
   H+ + NADH + 5-Methylmaleylacetate → NAD + 2-Methyl-3-oxoadipate  (cytosol)
   Genes: FZTC01000010_1_132 or FZTC01000010_1_88 or FZTC01000012_1_65 or FZTC01000014_1_61 or FZTC01000014_1_76 or FZTC01000015_1_42 or FZTC01000015_1_516 or FZTC01000017_1_115 or FZTC01000019_1_121 or FZTC01000019_1_164 or FZTC01000019_1_171 or FZTC01000019_1_464 or FZTC01000019_1_53